SRR9222138.asm1 (Gibbons-Lab/2021_microbiome_course_data): Valine, leucine and isoleucine degradation
Organism: an organism or community that the file does not name
8 reactions and 10 genes.
The model file names no subsystems; reactions are grouped by the subsystem or pathway that their identifiers have in BiGG, VMH, KEGG or MetaCyc, so a group may be only a fragment of its pathway.

1. 2 Methylprop 2 enoyl CoA  2 Methylbut 2 enoyl CoA, EC 4.2.1.17
   Trans-2-Methylbut-2-enoyl-CoA + H2O -> (S)-3-Hydroxy-2-methylbutyryl-CoA  (cytosol)
   Genes: k141_139_19
   Rhea 31119, 31120; KEGG R04204; MetaNetX MNXR97894

2. 3 hydroxyacyl CoA dehydrogenase  2 Methylacetoacetyl CoA, EC 1.1.1.178, 1.1.1.35
   (S)-3-Hydroxy-2-methylbutyryl-CoA + NAD+ <-> 2-Methyl-3-acetoacetyl-CoA + H+ + NADH  (cytosol)
   Genes: k141_133_112
   Rhea 13281, 13282; KEGG R04203; MetaNetX MNXR100550

3. 2-Methylacetyl-CoA thiolase, EC 2.3.1.16, 2.3.1.9
   2-Methyl-3-acetoacetyl-CoA + CoA -> Acetyl-CoA + Propanoyl-CoA  (cytosol)
   Rhea 30719, 30720; KEGG R00927; MetaNetX MNXR95195

4. Methylcrotonoyl-CoA carboxylase, EC 6.4.1.4
   3-Methylbut-2-enoyl-CoA + ATP + Bicarbonate -> 3-Methylglutaconyl-CoA + ADP + H+ + Phosphate  (cytosol)
   Genes: k141_61_110 or (k141_20_29 and k141_20_30)
   KEGG R04138; MetaNetX MNXR101411

5. Methylglutaconyl-CoA hydratase, EC 4.2.1.18
   3-Methylglutaconyl-CoA + H2O <-> Hydroxymethylglutaryl CoA  (cytosol)
   MetaNetX MNXR101513

6. 2-oxoisovalerate dehydrogenase (acylating; 4-methyl-2-oxopentaoate), EC 1.2.1.25
   4-Methyl-2-oxopentanoate + CoA + NAD+ <-> CO2 + Isovaleryl-CoA + NADH  (cytosol)
   Genes: (k141_20_3 and k141_20_4) or (k141_20_3 and k141_68_7) or (k141_20_3 and k141_75_9) or (k141_20_4 and k141_68_7) or (k141_20_3 and k141_20_4 and k141_34_110)
   Rhea 25177, 25178; KEGG R01651; MetaNetX MNXR102172

7. 2-oxoisovalerate dehydrogenase (acylating; 3-methyl-2-oxobutanoate), EC 1.2.1.25
   3-Methyl-2-oxobutanoate + CoA + NAD+ -> CO2 + Isobutyryl-CoA + NADH  (cytosol)
   Genes: (k141_20_3 and k141_20_4) or (k141_20_3 and k141_68_7) or (k141_20_3 and k141_75_9) or (k141_20_4 and k141_68_7) or (k141_20_3 and k141_20_4 and k141_34_110)
   Rhea 13997, 13998; KEGG R01210; MetaNetX MNXR102173

8. 2-oxoisovalerate dehydrogenase (acylating; 3-methyl-2-oxopentanoate), EC 1.2.1.25
   (S)-3-Methyl-2-oxopentanoate + CoA + NAD+ -> 2-Methylbutanoyl-CoA + CO2 + NADH  (cytosol)
   Genes: (k141_20_3 and k141_20_4) or (k141_20_3 and k141_68_7) or (k141_20_3 and k141_75_9) or (k141_20_4 and k141_68_7) or (k141_20_3 and k141_20_4 and k141_34_110)
   Rhea 30907, 30908; MetaNetX MNXR102174

Genes: k141_139_19, k141_133_112, k141_61_110, k141_20_29, k141_20_30, k141_20_3, k141_20_4, k141_68_7, k141_75_9, k141_34_110